AGORA2 Staphylococcus aureus subsp aureus 122051, a genome-scale metabolic model of Staphylococcus aureus subsp aureus 122051: subsystems with one or two reactions

Polycyclic aromatic hydrocarbon degradation
1. Salicylate hydroxylase (EC 1.14.13.1) (1H2NPTH)
   1-Hydroxy-2-naphthoate + 2 H+ + NADH + O2 -> 1,2-Naphthalenediol + CO2 + H2O + NAD+  (cytosol)
   Genes: S122051_RS05645
2. salicylate,NADH:oxygen oxidoreductase (1-hydroxylating, decarboxylating) (SALCACD), EC 1.14.13.1
   H+ + NADH + O2 + Salicylic acid, o-Hydroxybenzoic acid -> Catechol + CO2 + H2O + NAD+  (cytosol)
   Genes: S122051_RS05645

Benzoate degradation
1. 4-oxalocrotonate tautomerase (2HMCOXT), EC 5.3.2.6
   2-Hydroxymuconate <-> 4-Oxalocrotonate  (cytosol)
   Genes: S122051_RS06570

Aminobenzoate degradation
1. 4-Nitrophenyl phosphate phosphohydrolase (4NTPPH2), EC 3.1.3.1, 3.1.3.2, 3.1.3.41
   4-nitrophenyl phosphate(2-) + H2O -> H+ + phosphate + 4-Hydroxynitrobenzene, p-Nitrophenol  (cytosol)
   Genes: S122051_RS13350
2. Acylamide aminohydrolase (BZAMAH), EC 3.5.1.4
   Benzamide + H2O -> benzoate + Ammonium  (cytosol)
   Genes: S122051_RS09275

Methane metabolism
1. D-arabino-3-Hexulose 6-phosphate formaldehyde-lyase (AB6P3HXLL), EC 4.1.2.43
   formaldehyde + D-ribulose 5-phosphate(2-) <-> D-arabino-6-Phospho-hex-3-ulose  (cytosol)
   Genes: S122051_RS10615
2. 6-phospho-3-hexuloisomerase (6P3HXI), EC 5.3.1.27
   D-arabino-6-Phospho-hex-3-ulose <-> D-Fructose 6-phosphate  (cytosol)
   Genes: S122051_RS10620

Oxidative phosphorylation
1. Cytochrome Cbb3 oxidase (Ubiquinol) (CCOuq), EC 1.10.3.10
   4 H+ [cytosol] + 0.5 O2 [cytosol] + Ubiquinol-8 [cytosol] -> H2O [cytosol] + 4 H+ [extracellular space] + Ubiquinone-8 [cytosol]
   Genes: 1137131.3.2059_12.peg or 1137131.3.2060_11.peg or 1137131.3.2061_9.peg or 1137131.3.2062_10.peg
2. Inorganic Diphosphatase (PPA), EC 3.6.1.1
   H2O + Diphosphate -> H+ + 2 phosphate  (cytosol)
   Genes: S122051_RS09520

tRNA Charging
1. glutamyl-tRNA reductase (GLUTRR), EC 1.2.1.70
   L-Glutamyl-tRNA(Glu) + H+ + NADPH -> L-Glutamate 1-semialdehyde + NADP+ + tRNA (Glu)  (cytosol)
   Genes: S122051_RS12250
2. Glutamyl-tRNA synthetase (GLUTRS), EC 6.1.1.17
   ATP + L-glutamate + tRNA (Glu) -> AMP + L-Glutamyl-tRNA(Glu) + Diphosphate  (cytosol)
   Genes: S122051_RS12990

Miscellaneous
1. Carboxylic Acid Dissociation (H2CO3D), EC 4.2.1.1
   CO2 + H2O <-> H+ + Bicarbonate  (cytosol)

Selenoamino acid metabolism
1. Cystathionine Gamma-Lyase (HMR_7137), EC 4.4.1.1
   H2O + selenomethionine <-> 2-Oxobutanoate + Methaneselenol + Ammonium  (cytosol)
   Genes: 1137131.3.1504.peg

Biosynthesis of siderophore group nonribosomal peptides
1. isochorismatase (ICHORT), EC 3.3.2.1
   H2O + Isochorismate -> 2,3-Dihydro-2,3-dihydroxybenzoate + Pyruvate  (cytosol)
   Genes: S122051_RS10485

Nitrogen metabolism
1. nitric oxide dioxygenase (NODOx), EC 1.14.12.17
   NADH + 2 Nitric oxide + 2 O2 -> H+ + NAD+ + 2 Nitrate  (cytosol)
   Genes: 1137131.3.580_88.peg
2. nitric oxide dioxygenase (NODOy), EC 1.14.12.17
   NADPH + 2 Nitric oxide + 2 O2 -> H+ + NADP+ + 2 Nitrate  (cytosol)
   Genes: 1137131.3.580_88.peg

Lipoate metabolism
1. RE1944 (RE1944C), EC 2.3.1.65
   ATP + Lipoate <-> lipoyl-AMP(1-) + Diphosphate  (cytosol)
   Genes: S122051_RS14660

Sulfur metabolism
1. sulfite reductase (NADPH2) (SULRi), EC 1.8.1.2
   5 H+ + 3 NADPH + Sulfite -> 3 H2O + Hydrogen sulfide + 3 NADP+  (cytosol)
   Genes: 1137131.3.1836_15.peg
2. Thioredoxin reductase (EC 1.8.1.9) (TRDRr)
   H+ + NADPH + Oxidized thioredoxin <-> NADP+ + Reduced thioredoxin  (cytosol)
   Genes: S122051_RS08450 or S122051_RS07635 or S122051_RS11335

Others
1. Peptide-methionine thioredoxin-disulfide S-oxidoreductase (TRDOXOX)
   H2O + Peptide-L-methionine + Oxidized thioredoxin <-> Peptide-L-methionine (R)-S-oxide + Reduced thioredoxin  (cytosol)
   Genes: S122051_RS15590